Path2Models BMID000000141140: Styrene degradation
Organism: Burkholderia rhizoxinica (strain DSM 19002 / CIP 109453 / HKI 454)
4 reactions and 3 genes.
The model assigns no subsystems; reactions are grouped by the KEGG pathway of their KEGG reaction, so a group may be only a fragment of its pathway. Arrows are two-way because the pipeline did not curate directions.

1. phenylacetonitrile aminohydrolase, EC 3.5.5.1
   2 H2O + phenylacetonitrile ⇌ NH4(+) + phenylacetate  (intracellular)
   Genes: RBRH_01652

2. 4-Maleylacetoacetate cis-trans-isomerase, EC 5.2.1.2
   4-maleylacetoacetate ⇌ 4-fumarylacetoacetate(2-)  (intracellular)

3. 4-fumarylacetoacetate fumarylhydrolase, EC 3.7.1.2
   H2O + 4-fumarylacetoacetate(2-) ⇌ H(+) + acetoacetate + fumarate(2-)  (intracellular)
   Genes: RBRH_02235 or MetaCyc_GJIB_2757_MONOMER

4. Homogentisate:oxygen 1,2-oxidoreductase (decyclizing), EC 1.13.11.5
   H(+) + 4-maleylacetoacetate ⇌ homogentisate + dioxygen  (intracellular)